400673.7 (emmamglass/PATHGENN): Valine, leucine and isoleucine degradation
Organism: Legionella pneumophila str. Corby
20 reactions and 25 genes.
The model file names no subsystems; reactions are grouped by the subsystem or pathway that their identifiers have in BiGG, VMH, KEGG or MetaCyc, so a group may be only a fragment of its pathway.
Gene identifiers with a prefix, such as lpc:LPC_1745, appear to be sequence matches in KEGG and can belong to other species.

1. L-Valine:NAD+ oxidoreductase(deaminating), EC 1.4.1.-, 1.4.1.23, 1.4.1.9
   L-Valine + H2O + NAD <-> NH3 + 3-Methyl-2-oxobutanoate + NADH + H+  (cytosol)
   Genes: lpc:LPC_1745

2. 3-methyl-2-oxobutanoate dehydrogenase, EC 1.2.4.4
   TPP + H+ + 3-Methyl-2-oxobutanoate <-> CO2 + 2-Methyl-1-hydroxypropyl-TPP  (cytosol)
   Genes: lpc:LPC_0566 or phm:PSMK_10410 or nba:CUN60_05185 or rtr:RTCIAT899_CH13570

3. 3-methyl-2-oxobutanoate dehydrogenase, 2-Methyl-1-hydroxypropyl-ThPP transforming, EC 1.2.4.4
   2-Methyl-1-hydroxypropyl-TPP + Lipoamide <-> TPP + S-(2-Methylpropionyl)-dihydrolipoamide  (cytosol)
   Genes: lpc:LPC_0566 or phm:PSMK_10410 or nba:CUN60_05185 or rtr:RTCIAT899_CH13570

4. 3-methyl-2-oxobutanoate dehydrogenase, 4-Methyl-2-oxopentanoate transforming, EC 1.2.4.4
   TPP + H+ + 4MOP <-> 3-Methyl-1-hydroxybutyl-TPP + CO2  (cytosol)
   Genes: lpc:LPC_0566 or phm:PSMK_10410 or nba:CUN60_05185 or rtr:RTCIAT899_CH13570

5. 3-methyl-2-oxobutanoate dehydrogenase, 3-Methyl-2-oxopentanoate transforming, EC 1.2.4.4
   TPP + H+ + 3MOP <-> 2-Methyl-1-hydroxybutyl-TPP + CO2  (cytosol)
   Genes: lpc:LPC_0566 or phm:PSMK_10410 or nba:CUN60_05185 or rtr:RTCIAT899_CH13570

6. L-leucine:NAD+ oxidoreductase(deaminating), EC 1.4.1.9
   L-Leucine + H2O + NAD <-> 4MOP + NADH + NH3 + H+  (cytosol)
   Genes: lpc:LPC_1745

7. (2S,3S)-3-hydroxy-2-methylbutanoyl-CoA:NAD+ oxidoreductase, EC 1.1.1.178, 1.1.1.35
   2-methyl-3-hydroxy-butyryl-CoA + NAD <-> 2-Methylacetoacetyl-CoA + NADH + H+  (cytosol)
   Genes: lpc:LPC_1023 or bmur:ABE28_003565

8. Acetyl-Coa C-Acyltransferase, EC 2.3.1.16, 2.3.1.9
   CoA + 2-Methylacetoacetyl-CoA <-> Acetyl-CoA + Propionyl-CoA  (cytosol)
   Genes: lpn:lpg1353

9. Methylmalonate-Semialdehyde Dehydrogenase (Acylating), EC 1.2.1.27
   NAD + CoA + (2S)-2-methyl-3-oxopropanoate <-> NADH + CO2 + Propionyl-CoA  (cytosol)
   Genes: lpc:LPC_0149

10. Propionyl-Coa Carboxylase, EC 6.4.1.3
   ATP + Propionyl-CoA + H2CO3 -> D-methylmalonyl-CoA + ADP + Phosphate + H+  (cytosol)
   Genes: ddh:Desde_0788 or lpo:LPO_2296 or pvn:A7sIIA15_05705

11. Methylmalonyl-Coa Epimerase, EC 5.1.99.1
   L-methylmalonyl-CoA <-> D-methylmalonyl-CoA  (cytosol)
   Genes: dgi:Desgi_1958

12. (S)-3-Hydroxyisobutyryl-CoA hydro-lyase, EC 4.2.1.17
   Methacrylyl-CoA + H2O <-> (S)-3-Hydroxyisobutyryl-CoA  (cytosol)
   Genes: lpc:LPC_1023 or lph:LPV_1003 or dex:HWD60_13890

13. 3-Hydroxy-2-methylpropanoate:NAD+ oxidoreductase, EC 1.1.1.31, 1.1.1.35
   (2R)-3-hydroxy-2-methylpropanoate + NAD <-> (2S)-2-methyl-3-oxopropanoate + NADH + H+  (cytosol)
   Genes: lpc:LPC_1023 or lpc:LPC_0148

14. Unsaturated Acyl-Coa Hydratase, EC 4.2.1.17
   2-methyl-3-hydroxy-butyryl-CoA <-> Tiglyl-CoA + H2O  (cytosol)
   Genes: lpc:LPC_1023 or lph:LPV_1003 or dex:HWD60_13890

15. L-3-Amino-isobutanoate:2-oxoglutarate aminotransferase, EC 2.6.1.22
   L-3-Amino-isobutyrate + 2-Oxoglutarate <-> 3-Oxo-2-methylpropanoate + L-Glutamate  (cytosol)
   Genes: lpc:LPC_0315

16. (S)-Methylmalonate semialdehyde:NAD+ oxidoreductase, EC 1.2.1.3
   H2O + NAD + 3-Oxo-2-methylpropanoate <-> Methylmalonate + NADH + 2 H+  (cytosol)
   Genes: bxe:Bxe_A0172 or lpf:lpl1304

17. Isovaleryl-Coa Dehydrogenase, EC 1.3.8.4, 1.3.99.10, 1.3.99.3
   Isovaleryl-CoA + FAD <-> FADH2 + Dimethylacryloyl-CoA  (cytosol)
   Genes: lph:LPV_2096 or lpc:LPC_2492 or dgi:Desgi_4674

18. Enoyl-Coa Hydratase, 3-Hydroxyisovaleryl-Coa Forming, EC 4.2.1.17
   Dimethylacryloyl-CoA + H2O <-> 3-Hydroxyisovaleryl-CoA  (cytosol)
   Genes: lpc:LPC_1023 or lph:LPV_1003 or dex:HWD60_13890

19. Beta-Methylcrotonyl-Coa Carboxylase, EC 6.4.1.4
   ATP + H2CO3 + Dimethylacryloyl-CoA -> ADP + Phosphate + H+ + 3-Methylglutaconyl-CoA  (cytosol)
   Genes: lpn:lpg1827 or lpc:LPC_1273

20. Methylglutaconyl-Coa Hydratase, EC 4.2.1.18
   HMG-CoA <-> 3-Methylglutaconyl-CoA + H2O  (cytosol)
   Genes: lpc:LPC_1272